lysinedegradationII in Zea mays
Subsystem of PlantCoreMetabolism v1.3.0 (sshameer/Sorghum), a genome-scale metabolic model of Zea mays. It holds 3 reactions.

- NAD + H2O + Allysine => CPD-468 + NADH + 2 H+ in the cytoplasm. ALLYSINE-DEHYDROG-RXN:NIL (EC 1.2.1.31), no gene assigned.
- 2-KETOGLUTARATE + CPD-468 => L-Glutamate + 2K-ADIPATE in the cytoplasm. 2-AMINOADIPATE-AMINOTRANSFERASE-RXN:2-aminoadipate aminotransferase (EC 2.6.1.39), no gene assigned.
- CO-A + 2K-ADIPATE + NAD => NADH + CARBON-DIOXIDE + GLUTARYL-COA in the mitochondrion. 2-KETO-ADIPATE-DEHYDROG-RXN:NIL, no gene assigned.